One subsystem of AGORA2 Escherichia coli MP021017 5, a genome-scale metabolic model of Escherichia coli MP021017 5, version 2.01: 12 reactions and 19 genes.

- S-Alkyl-L-cysteine S-oxide <=> 2-aminoacrylic acid + Alkyl sulfenate in the cytosol. S-Alkyl-L-cysteine S-oxide alkyl-sulfenate-lyase, encoded by ECMP0210175_RS17115 or WP_001411264.1.
- Menaquinol 8 + Phosphoadenosine phosphosulfate => 2 H+ + Menaquinone 8 + adenosine 3,5-bismonophosphate(4-) + Sulfite in the cytosol. Adenosine phosphosulfate reductase (Menaquinol) (EC 1.8.4.8), encoded by 1116061.3.3063_12.peg.
- 5 H+ + 3 NADPH + Sulfite => 3 H2O + Hydrogen sulfide + 3 NADP+ in the cytosol. sulfite reductase (NADPH2) (EC 1.8.1.2), encoded by 1116061.3.3064_14.peg or 1116061.3.3065_15.peg.
- 2 Reduced glutathione + thiosulfate(2-) <=> Oxidized glutathione + Hydrogen sulfide + Sulfite in the cytosol. Thiosulfate thiol sulfurtransferase, encoded by WP_000144556.1.
- hydrogen cyanide + thiosulfate(2-) <=> H+ + Sulfite + thiocyanate in the cytosol. Thiosulfate Sulfurtransferase (EC 2.8.1.1), encoded by ECMP0210175_RS19225.
- 2 Aryl thiol + Hydroperoxide <=> H2O + alcohol + Oxidized thiol-containing reductant (R-S-S-R) in the cytosol. thiol-containing-reductant:hydroperoxide oxidoreductase, encoded by WP_001068682.1.
- H2O + S-Methyl-3-phospho-1-thio-D-glycerate <=> H+ + S-Methyl-1-thio-D-glycerate + phosphate in the cytosol. S-Methyl-3-phospho-1-thio-D-glycerate phosphohydrolase, encoded by WP_000032691.1 or ECMP0210175_RS19025.
- phosphate + Sulfoacetaldehyde => Acetyl phosphate + H+ + Sulfite in the cytosol. Sulfoacetaldehyde acetyltransferase (EC 2.3.3.15), encoded by WP_001408386.1 or ECMP0210175_RS01340.
- ATP + GTP + H2O + sulfate => 5-adenylyl sulfate(2-) + GDP + phosphate + Diphosphate in the cytosol. Sulfate adenyltransferase (EC 2.7.7.4), encoded by (ECMP0210175_RS15270 or WP_000372108.1) and ECMP0210175_RS15265.
- Reduced FMN + O2 + Taurine => Aminoacetaldehyde + FMN + H2O + H+ + Sulfite in the cytosol. FMN-dependent monooxygenase taurine, encoded by ECMP0210175_RS04975.
- H2O + Phosphoadenosine phosphosulfate + Reduced thioredoxin => AMP + 2 H+ + phosphate + Sulfite + Oxidized thioredoxin in the cytosol. AMP,sulfite:thioredoxin-disulfide oxidoreductase(adenosine-5-phosphosulfate-forming) (EC 1.8.4.10), encoded by unknown gene and ECMP0210175_RS15420.
- H+ + NADPH + Oxidized thioredoxin <=> NADP+ + Reduced thioredoxin in the cytosol. Thioredoxin reductase (EC 1.8.1.9), encoded by ECMP0210175_RS04735 or WP_000537403.1.

Genes: ECMP0210175_RS17115, WP_001411264.1, 1116061.3.3063_12.peg, WP_001068682.1, WP_000032691.1, ECMP0210175_RS19025, ECMP0210175_RS15420, WP_001408386.1, ECMP0210175_RS01340, ECMP0210175_RS15270, WP_000372108.1, ECMP0210175_RS15265, 1116061.3.3064_14.peg, 1116061.3.3065_15.peg, ECMP0210175_RS04975, ECMP0210175_RS19225, ECMP0210175_RS04735, WP_000537403.1, WP_000144556.1

Subsystem: Sulfur metabolism